Cardiolipin Biosynthesis CL(18:2(9Z,12Z)/22:5(4Z,7Z,10Z,13Z,16Z)/20:5(5Z,8Z,11Z,14Z,17Z)/18:4(6Z,9Z,12Z,15Z)) (SMP0218633)

Organism: Homo sapiens
Category: Metabolite Pathway / Metabolic

Summary:
Cardiolipin (CL) is an important component of the inner mitochondrial membrane where it constitutes about 20% of the total lipid composition. It is essential for the optimal function of numerous enzymes that are involved in mitochondrial energy metabolism (Wikipedia). Cardiolipin biosynthesis occurs mainly in the mitochondria, but there also exists an alternative synthesis route for CDP-diacylglycerol that takes place in the endoplasmic reticulum. This second route may supplement this pathway. All membrane-localized enzymes are coloured dark green in the image. First, dihydroxyacetone phosphate (or glycerone phosphate) from glycolysis is used by the cytosolic enzyme glycerol-3-phosphate dehydrogenase [NAD(+)] to synthesize sn-glycerol 3-phosphate. Second, the mitochondrial outer membrane enzyme glycerol-3-phosphate acyltransferase esterifies an acyl-group to the sn-1 position of sn-glycerol 3-phosphate to form 1-acyl-sn-glycerol 3-phosphate (lysophosphatidic acid or LPA). Third, the enzyme 1-acyl-sn-glycerol-3-phosphate acyltransferase converts LPA into phosphatidic acid (PA or 1,2-diacyl-sn-glycerol 3-phosphate) by esterifying an acyl-group to the sn-2 position of the glycerol backbone. PA is then transferred to the inner mitochondrial membrane to continue cardiolipin synthesis. Fourth, magnesium-dependent phosphatidate cytidylyltransferase catalyzes the conversion of PA into CDP-diacylglycerol. Fifth, CDP-diacylglycerol--glycerol-3-phosphate 3-phosphatidyltransferase synthesizes phosphatidylglycerophosphate (PGP). Sixth, phosphatidylglycerophosphatase and protein-tyrosine phosphatase dephosphorylates PGP to form phosphatidylglycerol (PG). Last, cardiolipin synthase catalyzes the synthesis of cardiolipin by transferring a phosphatidyl group from a second CDP-diacylglycerol to PG. It requires a divalent metal cation cofactor.

References:
PMID 16678169, PMID 21173190, PMID 22409430, PMID 16460752, PMID 24549054, PMID 7772607, PMID 14702039, PMID 17974005